modelPP_HSA (edkerk/pcSecYeastSpecies): Transport (part 29 of 35)
Organism: Komagataella phaffii GS115
6212 reactions and 186 genes.
The model file names no subsystems; reactions are grouped by the subsystem or pathway that their identifiers have in BiGG, VMH, KEGG or MetaCyc, so a group may be only a fragment of its pathway.

5064. PAS_chr4_0953_GPI_G6_COPII_GPI_ERGLB_Ypt1p_Uso1p_Bet3p_Bet5p_Trs20p_Trs23p_Trs31p_Trs33p_complex COPII fusion (PAS_chr4_0953_COPII_ERGL_sec_Ypt1p_Uso1p_Bet3p_Bet5p_Trs20p_Trs23p_Trs31p_Trs33p_complex)
   H2O [cytoplasm] + GTP [cytoplasm] + PAS_chr4_0953_GPI_G6_GPI_G2_COP [cytoplasm] → H+ [cytoplasm] + Phosphate [cytoplasm] + GDP [cytoplasm] + PAS_chr4_0953_GPI_G6 [Golgi]

5065. PAS chr4 0953 GPI G6 mature GLER COPI formation Arf1p Gea2p Rer1p Erd2p Cop1p Sec26p Sec27p Sec21p Ret2p Sec28p Ret3p (PAS_chr4_0953_GLER_COPI_formation_sec_Arf1p_Gea2p_Rer1p_Erd2p_Cop1p_Sec26p_Sec27p_Sec21p_Ret2p_Sec28p_Ret3p_complex)
   2 H2O [cytoplasm] + 2 GTP [cytoplasm] + PAS_chr4_0953_GPI_G6_mature [Golgi] → 2 H+ [cytoplasm] + 2 Phosphate [cytoplasm] + 2 GDP [cytoplasm] + PAS_chr4_0953_GPI_G6_mature_COPI_G1 [cytoplasm]

5066. PAS chr4 0953 GPI G6 mature GLER COPI uncoating and fission Rer1p Ret2p Cop1p Sec27p Sec21p Bet1p (PAS_chr4_0953_GLER_COPI_uncoating_and_fission_sec_Rer1p_Ret2p_Cop1p_Sec27p_Sec21p_Bet1p_complex)
   PAS_chr4_0953_GPI_G6_mature_COPI_G1 [cytoplasm] → PAS_chr4_0953_mature [endoplasmic reticulum]

5067. PAS_chr4_0953_GPI_G6_mature_GLER3_final demand (PAS_chr4_0953_GLER3_Final_demand)
   PAS_chr4_0953_mature [endoplasmic reticulum] → PAS_chr4_0953_folding [endoplasmic reticulum membrane]

5068. C22STDSx_no_1_fwd_complex_formation
   PAS_chr4_0953_folding [endoplasmic reticulum membrane] → C22STDSx_no_1_fwd_complex [cytoplasm]

5069. LNS14DMx_no_2_fwd_complex_formation
   PAS_chr4_0953_folding [endoplasmic reticulum membrane] → LNS14DMx_no_2_fwd_complex [cytoplasm]

5070. SQLErx_no_2_fwd_complex_formation
   PAS_chr4_0953_folding [endoplasmic reticulum membrane] → SQLErx_no_2_fwd_complex [cytoplasm]

5071. Importing PAS_chr4_0960 into m (PAS_chr4_0960_importing_m)
   PAS_chr4_0960_peptide [cytoplasm] → PAS_chr4_0960_peptide [mitochondrion]

5072. export PAS_chr4_0960 subunit from m (PAS_chr4_0960_subunit_export_m)
   PAS_chr4_0960_subunit [mitochondrion] → PAS_chr4_0960_subunit [cytoplasm]

5073. PAS_chr4_0994_Post_translation_PSTA_sec_BIP_NEFS_complex
   14 H2O [cytoplasm] + 14 ATP [cytoplasm] + PAS_chr4_0994_translocate_3 [cytoplasm] → 14 H+ [cytoplasm] + 14 Phosphate [cytoplasm] + 14 ADP [cytoplasm] + PAS_chr4_0994 [endoplasmic reticulum]

5074. PAS_chr4_0994_Signal peptidase (PAS_chr4_0994_Post_translation_TC_sec_SPC_complex)
   H2O [cytoplasm] + PAS_chr4_0994_translocate_3 [cytoplasm] → PAS_chr4_0994 [endoplasmic reticulum] + PAS_chr4_0994_sp [endoplasmic reticulum]

5075. PAS_chr4_0994_export sp to cytosol (PAS_chr4_0994_export_sp_to_c)
   PAS_chr4_0994_sp [endoplasmic reticulum] → PAS_chr4_0994_sp [cytoplasm]

5076. PAS_chr4_0994_M9_Survaliancecplx formation of misfoled protein_Yos9p_Hrd1p_Hrd3p (PAS_chr4_0994_ERADL_sec_Sbh1p_Sss1p_Ssh1p_Cdc48p_Ubx2p_Ufd1p_Npl4p_complex)
   8 Ubiquitin_for_Transfer [cytoplasm] + PAS_chr4_0994_M9_misf_G5 [endoplasmic reticulum] → 8 Ubiquitin [cytoplasm] + PAS_chr4_0994_M9_misf_G6 [cytoplasm]

5077. PAS chr4 0994 M9 ERAD sec Dsk2p Rad23p Png1p Uba1p complex (PAS_chr4_0994_ERAD7A_sec_Dsk2p_Rad23p_Png1p_Uba1p_complex)
   PAS_chr4_0994_M9_misf_G6 [cytoplasm] → 4 N-Acetyl-D-glucosamine 1-phosphate [cytoplasm] + 14 D-Mannose [endoplasmic reticulum] + PAS_chr4_0994_misfolding [cytoplasm]

5078. PAS_chr4_0994_M8_COPII_common_ERGLA_Sec12p_Sar1p_Sec23p_Sec24p_Erv29p COPII formation (PAS_chr4_0994_COPII_ERGL_sec_Sec13p_Sec31p_Sec16p_Sed4p_Sec5p_Sec17p_complex)
   PAS_chr4_0994_M8_COP_coated [endoplasmic reticulum] → PAS_chr4_0994_M8_COP_coated [cytoplasm]

5079. PAS_chr4_0994_M8_COPII_common_ERGLA_Ypt1p_Uso1p_Bet3p_Bet5p_Trs20p_Trs23p_Trs31p_Trs33p COPII fusion (PAS_chr4_0994_COPII_ERGL_sec_Ypt1p_Uso1p_Bet3p_Bet5p_Trs20p_Trs23p_Trs31p_Trs33p_complex)
   H2O [cytoplasm] + GTP [cytoplasm] + PAS_chr4_0994_M8_COP_coated [cytoplasm] → H+ [cytoplasm] + Phosphate [cytoplasm] + GDP [cytoplasm] + PAS_chr4_0994_M8 [Golgi]

5080. PAS chr4 0994 M8 GNG G4 mature transportFromGolgiToOthercompartment (PAS_chr4_0994_transportFromGolgiToOthercompartment)
   PAS_chr4_0994_M8_GNG_G4_mature [Golgi] → PAS_chr4_0994_folding [cytoplasm]

5081. sec_SRPC_complex_formation
   PAS_chr4_0650_folding [cytoplasm] + PAS_chr3_0509_folding [cytoplasm] + PAS_chr4_0322_folding [cytoplasm] + PAS_chr3_0534_folding [cytoplasm] + PAS_chr1-4_0134_folding [cytoplasm] + PAS_chr1-4_0210_folding [cytoplasm] → sec_SRPC_complex [endoplasmic reticulum membrane]

5082. sec_Ssa1_Ydj1_Snl1_complex_formation
   PAS_chr4_0552_folding [cytoplasm] + PAS_chr2-2_0066_folding [cytoplasm] + PAS_chr1-4_0091_folding [mitochondrion] → sec_Ssa1_Ydj1_Snl1_complex [endoplasmic reticulum membrane]

5083. sec_Dsk2p_Rad23p_Png1p_Uba1p_complex_formation
   PAS_chr2-1_0892_folding [cytoplasm] + PAS_chr2-2_0445_folding [nucleus] + PAS_chr1-3_0053_folding [cytoplasm] + PAS_chr3_0856_folding [cytoplasm] → sec_Dsk2p_Rad23p_Png1p_Uba1p_complex [cytoplasm]

5084. sec_Dsk2p_Rad23p_Uba1p_complex_formation
   PAS_chr2-1_0892_folding [cytoplasm] + PAS_chr2-2_0445_folding [nucleus] + PAS_chr3_0856_folding [cytoplasm] → sec_Dsk2p_Rad23p_Uba1p_complex [cytoplasm]

5085. Importing AT250_GQ_6800866 into er (AT250_GQ_6800866_importing_er)
   AT250_GQ_6800866_peptide [cytoplasm] → AT250_GQ_6800866_peptide [endoplasmic reticulum]

5086. export AT250_GQ_6800866 subunit from er (AT250_GQ_6800866_subunit_export_er)
   AT250_GQ_6800866_subunit [endoplasmic reticulum] → AT250_GQ_6800866_subunit [cytoplasm]

5087. Importing AT250_GQ_6801396 into n (AT250_GQ_6801396_importing_n)
   AT250_GQ_6801396_peptide [cytoplasm] → AT250_GQ_6801396_peptide [nucleus]

5088. export AT250_GQ_6801396 subunit from n (AT250_GQ_6801396_subunit_export_n)
   AT250_GQ_6801396_subunit [nucleus] → AT250_GQ_6801396_subunit [cytoplasm]

5089. Importing AT250_GQ_6804378 into erm (AT250_GQ_6804378_importing_erm)
   AT250_GQ_6804378_peptide [cytoplasm] → AT250_GQ_6804378_peptide [endoplasmic reticulum membrane]

5090. export AT250_GQ_6804378 subunit from erm (AT250_GQ_6804378_subunit_export_erm)
   AT250_GQ_6804378_subunit [endoplasmic reticulum membrane] → AT250_GQ_6804378_subunit [cytoplasm]

5091. AT250_GQ_6805290 Signal peptidase (AT250_GQ_6805290_co_translation_TC_sec_SPC_complex)
   H2O [cytoplasm] + AT250_GQ_6805290_translocate_3 [cytoplasm] → AT250_GQ_6805290 [endoplasmic reticulum] + AT250_GQ_6805290_sp [endoplasmic reticulum]

5092. AT250_GQ_6805290_export sp to cytosol (AT250_GQ_6805290_export_sp_to_c)
   AT250_GQ_6805290_sp [endoplasmic reticulum] → AT250_GQ_6805290_sp [cytoplasm]

5093. AT250 GQ 6805290 M9 ERADM sec Sbh1p Sss1p Ssh1p Cdc48p Ubx2p Ufd1p Npl4p complex (AT250_GQ_6805290_ERADM_sec_Sbh1p_Sss1p_Ssh1p_Cdc48p_Ubx2p_Ufd1p_Npl4p_complex)
   8 Ubiquitin_for_Transfer [cytoplasm] + AT250_GQ_6805290_M9_misf_G5 [endoplasmic reticulum] → 8 Ubiquitin [cytoplasm] + AT250_GQ_6805290_M9_misf_G6 [cytoplasm]

5094. AT250 GQ 6805290 M9 ERAD sec Dsk2p Rad23p Png1p Uba1p complex (AT250_GQ_6805290_ERAD7A_sec_Dsk2p_Rad23p_Png1p_Uba1p_complex)
   AT250_GQ_6805290_M9_misf_G6 [cytoplasm] → 16 N-Acetyl-D-glucosamine 1-phosphate [cytoplasm] + 56 D-Mannose [endoplasmic reticulum] + AT250_GQ_6805290_misfolding [cytoplasm]

5095. AT250_GQ_6805290_M8_COPII_common_ERGLA_Sec12p_Sar1p_Sec23p_Sec24p_Erv29p COPII formation (AT250_GQ_6805290_COPII_ERGL_sec_Sec13p_Sec31p_Sec16p_Sed4p_Sec5p_Sec17p_complex)
   AT250_GQ_6805290_M8_COP_coated [endoplasmic reticulum] → AT250_GQ_6805290_M8_COP_coated [cytoplasm]

5096. AT250_GQ_6805290_M8_COPII_common_ERGLA_Ypt1p_Uso1p_bug1p_Bet3p_Bet5p_Trs20p_Trs23p_Trs31p_Trs33p COPII fusion (AT250_GQ_6805290_COPII_ERGL_sec_Ypt1p_Uso1p_bug1p_Bet3p_Bet5p_Trs20p_Trs23p_Trs31p_Trs33p_complex)
   H2O [cytoplasm] + GTP [cytoplasm] + AT250_GQ_6805290_M8_COP_coated [cytoplasm] → H+ [cytoplasm] + Phosphate [cytoplasm] + GDP [cytoplasm] + AT250_GQ_6805290_M8 [Golgi]

5097. AT250 GQ 6805290 M8 GNG G4 mature GLER COPI formation Arf1p Gea2p Rer1p Erd2p Cop1p Sec26p Sec27p Sec21p Ret2p Sec28p Ret3p (AT250_GQ_6805290_GLER_COPI_formation_sec_Arf1p_Gea2p_Rer1p_Erd2p_Cop1p_Sec26p_Sec27p_Sec21p_Ret2p_Sec28p_Ret3p_complex)
   2 H2O [cytoplasm] + 2 GTP [cytoplasm] + AT250_GQ_6805290_M8_GNG_G4_mature [Golgi] → 2 H+ [cytoplasm] + 2 Phosphate [cytoplasm] + 2 GDP [cytoplasm] + AT250_GQ_6805290_M8_GNG_G4_mature_COPI_G1 [cytoplasm]

5098. AT250 GQ 6805290 M8 GNG G4 mature GLER COPI uncoating and fission Rer1p Ret2p Cop1p Sec27p Sec21p Bet1p (AT250_GQ_6805290_GLER_COPI_uncoating_and_fission_sec_Rer1p_Ret2p_Cop1p_Sec27p_Sec21p_Bet1p_complex)
   AT250_GQ_6805290_M8_GNG_G4_mature_COPI_G1 [cytoplasm] → AT250_GQ_6805290_mature [endoplasmic reticulum]

5099. AT250_GQ_6805290_M8_GNG_G4_mature_GLER3_final demand (AT250_GQ_6805290_GLER3_Final_demand)
   AT250_GQ_6805290_mature [endoplasmic reticulum] → AT250_GQ_6805290_folding [endoplasmic reticulum membrane]

5100. PAS_FragB_0027_Post_translation_PSTA_sec_BIP_NEFS_complex
   23 H2O [cytoplasm] + 23 ATP [cytoplasm] + PAS_FragB_0027_translocate_3 [cytoplasm] → 23 H+ [cytoplasm] + 23 Phosphate [cytoplasm] + 23 ADP [cytoplasm] + PAS_FragB_0027 [endoplasmic reticulum]

5101. PAS_FragB_0027_Signal peptidase (PAS_FragB_0027_Post_translation_TC_sec_SPC_complex)
   H2O [cytoplasm] + PAS_FragB_0027_translocate_3 [cytoplasm] → PAS_FragB_0027 [endoplasmic reticulum] + PAS_FragB_0027_sp [endoplasmic reticulum]

5102. PAS_FragB_0027_export sp to cytosol (PAS_FragB_0027_export_sp_to_c)
   PAS_FragB_0027_sp [endoplasmic reticulum] → PAS_FragB_0027_sp [cytoplasm]

5103. PAS_FragB_0027_M9_Survaliancecplx formation of misfoled protein_Yos9p_Hrd1p_Hrd3p (PAS_FragB_0027_ERADL_sec_Sbh1p_Sss1p_Ssh1p_Cdc48p_Ubx2p_Ufd1p_Npl4p_complex)
   8 Ubiquitin_for_Transfer [cytoplasm] + PAS_FragB_0027_M9_misf_G5 [endoplasmic reticulum] → 8 Ubiquitin [cytoplasm] + PAS_FragB_0027_M9_misf_G6 [cytoplasm]

5104. PAS FragB 0027 M9 ERAD sec Dsk2p Rad23p Png1p Uba1p complex (PAS_FragB_0027_ERAD7A_sec_Dsk2p_Rad23p_Png1p_Uba1p_complex)
   PAS_FragB_0027_M9_misf_G6 [cytoplasm] → 2 N-Acetyl-D-glucosamine 1-phosphate [cytoplasm] + 7 D-Mannose [endoplasmic reticulum] + PAS_FragB_0027_misfolding [cytoplasm]

5105. PAS_FragB_0027_M8_COPII_common_ERGLA_Sec12p_Sar1p_Sec23p_Sec24p_Erv29p COPII formation (PAS_FragB_0027_COPII_ERGL_sec_Sec13p_Sec31p_Sec16p_Sed4p_Sec5p_Sec17p_complex)
   PAS_FragB_0027_M8_COP_coated [endoplasmic reticulum] → PAS_FragB_0027_M8_COP_coated [cytoplasm]

5106. PAS_FragB_0027_M8_COPII_common_ERGLA_Ypt1p_Uso1p_Bet3p_Bet5p_Trs20p_Trs23p_Trs31p_Trs33p COPII fusion (PAS_FragB_0027_COPII_ERGL_sec_Ypt1p_Uso1p_Bet3p_Bet5p_Trs20p_Trs23p_Trs31p_Trs33p_complex)
   H2O [cytoplasm] + GTP [cytoplasm] + PAS_FragB_0027_M8_COP_coated [cytoplasm] → H+ [cytoplasm] + Phosphate [cytoplasm] + GDP [cytoplasm] + PAS_FragB_0027_M8 [Golgi]

5107. PAS_FragB_0071_Post_translation_PSTA_sec_BIP_NEFS_complex
   15 H2O [cytoplasm] + 15 ATP [cytoplasm] + PAS_FragB_0071_translocate_3 [cytoplasm] → 15 H+ [cytoplasm] + 15 Phosphate [cytoplasm] + 15 ADP [cytoplasm] + PAS_FragB_0071 [endoplasmic reticulum]

5108. PAS_FragB_0071_Signal peptidase (PAS_FragB_0071_Post_translation_TC_sec_SPC_complex)
   H2O [cytoplasm] + PAS_FragB_0071_translocate_3 [cytoplasm] → PAS_FragB_0071 [endoplasmic reticulum] + PAS_FragB_0071_sp [endoplasmic reticulum]

5109. PAS_FragB_0071_export sp to cytosol (PAS_FragB_0071_export_sp_to_c)
   PAS_FragB_0071_sp [endoplasmic reticulum] → PAS_FragB_0071_sp [cytoplasm]

5110. PAS_FragB_0071_ERADM_sec_Sbh1p_Sss1p_Ssh1p_Cdc48p_Ubx2p_Ufd1p_Npl4p_complex
   8 Ubiquitin_for_Transfer [cytoplasm] + PAS_FragB_0071_misf_G5 [endoplasmic reticulum] → 8 Ubiquitin [cytoplasm] + PAS_FragB_0071_misf_G6 [cytoplasm]

5111. PAS_FragB_0071_COPII_common_ERGLA_Sec12p_Sar1p_Sec23p_Sec24p_Erv29p COPII formation (PAS_FragB_0071_COPII_ERGL_sec_Sec13p_Sec31p_Sec16p_Sed4p_Sec5p_Sec17p_complex)
   PAS_FragB_0071_COP_coated [endoplasmic reticulum] → PAS_FragB_0071_COP_coated [cytoplasm]

5112. PAS_FragB_0071_COPII_common_ERGLA_Ypt1p_Uso1p_bug1p_Bet3p_Bet5p_Trs20p_Trs23p_Trs31p_Trs33p COPII fusion (PAS_FragB_0071_COPII_ERGL_sec_Ypt1p_Uso1p_bug1p_Bet3p_Bet5p_Trs20p_Trs23p_Trs31p_Trs33p_complex)
   H2O [cytoplasm] + GTP [cytoplasm] + PAS_FragB_0071_COP_coated [cytoplasm] → H+ [cytoplasm] + Phosphate [cytoplasm] + GDP [cytoplasm] + PAS_FragB_0071 [Golgi]

5113. PAS FragB 0071 mature GLER COPI formation Arf1p Gea2p Rer1p Erd2p Cop1p Sec26p Sec27p Sec21p Ret2p Sec28p Ret3p (PAS_FragB_0071_GLER_COPI_formation_sec_Arf1p_Gea2p_Rer1p_Erd2p_Cop1p_Sec26p_Sec27p_Sec21p_Ret2p_Sec28p_Ret3p_complex)
   2 H2O [cytoplasm] + 2 GTP [cytoplasm] + PAS_FragB_0071_mature [Golgi] → 2 H+ [cytoplasm] + 2 Phosphate [cytoplasm] + 2 GDP [cytoplasm] + PAS_FragB_0071_mature_COPI_G1 [cytoplasm]

5114. PAS FragB 0071 mature GLER COPI uncoating and fission Rer1p Ret2p Cop1p Sec27p Sec21p Bet1p (PAS_FragB_0071_GLER_COPI_uncoating_and_fission_sec_Rer1p_Ret2p_Cop1p_Sec27p_Sec21p_Bet1p_complex)
   PAS_FragB_0071_mature_COPI_G1 [cytoplasm] → PAS_FragB_0071_mature [endoplasmic reticulum]

5115. PAS_FragB_0071_mature_GLER3_final demand (PAS_FragB_0071_GLER3_Final_demand)
   PAS_FragB_0071_mature [endoplasmic reticulum] → PAS_FragB_0071_folding [endoplasmic reticulum membrane]

5116. sec_GPIR_complex_formation
   PAS_FragB_0071_folding [endoplasmic reticulum membrane] + PAS_chr4_0261_folding [endoplasmic reticulum] + PAS_chr2-1_0417_folding [endoplasmic reticulum membrane] + PAS_chr3_0475_folding [endoplasmic reticulum membrane] + PAS_chr2-2_0427_folding [endoplasmic reticulum membrane] → sec_GPIR_complex [endoplasmic reticulum membrane]

5117. PAS_chr1-1_0011_Post_translation_PSTA_sec_BIP_NEFS_complex
   13 H2O [cytoplasm] + 13 ATP [cytoplasm] + PAS_chr1-1_0011_translocate_3 [cytoplasm] → 13 H+ [cytoplasm] + 13 Phosphate [cytoplasm] + 13 ADP [cytoplasm] + PAS_chr1-1_0011 [endoplasmic reticulum]

5118. PAS_chr1-1_0011_Signal peptidase (PAS_chr1-1_0011_Post_translation_TC_sec_SPC_complex)
   H2O [cytoplasm] + PAS_chr1-1_0011_translocate_3 [cytoplasm] → PAS_chr1-1_0011 [endoplasmic reticulum] + PAS_chr1-1_0011_sp [endoplasmic reticulum]

5119. PAS_chr1-1_0011_export sp to cytosol (PAS_chr1-1_0011_export_sp_to_c)
   PAS_chr1-1_0011_sp [endoplasmic reticulum] → PAS_chr1-1_0011_sp [cytoplasm]

5120. PAS_chr1-1_0011_DSB_Survaliancecplx formation of misfoled protein_Yos9p_Hrd1p_Hrd3p (PAS_chr1-1_0011_ERADL_sec_Sbh1p_Sss1p_Ssh1p_Cdc48p_Ubx2p_Ufd1p_Npl4p_complex)
   8 Ubiquitin_for_Transfer [cytoplasm] + PAS_chr1-1_0011_DSB_misf_G5 [endoplasmic reticulum] → 8 Ubiquitin [cytoplasm] + PAS_chr1-1_0011_DSB_misf_G6 [cytoplasm]

5121. PAS_chr1-1_0011_DSB_COPII_common_ERGLA_Sec12p_Sar1p_Sec23p_Sec24p_Erv29p COPII formation (PAS_chr1-1_0011_COPII_ERGL_sec_Sec13p_Sec31p_Sec16p_Sed4p_Sec5p_Sec17p_complex)
   PAS_chr1-1_0011_DSB_COP_coated [endoplasmic reticulum] → PAS_chr1-1_0011_DSB_COP_coated [cytoplasm]

5122. PAS_chr1-1_0011_DSB_COPII_common_ERGLA_Ypt1p_Uso1p_Bet3p_Bet5p_Trs20p_Trs23p_Trs31p_Trs33p COPII fusion (PAS_chr1-1_0011_COPII_ERGL_sec_Ypt1p_Uso1p_Bet3p_Bet5p_Trs20p_Trs23p_Trs31p_Trs33p_complex)
   H2O [cytoplasm] + GTP [cytoplasm] + PAS_chr1-1_0011_DSB_COP_coated [cytoplasm] → H+ [cytoplasm] + Phosphate [cytoplasm] + GDP [cytoplasm] + PAS_chr1-1_0011_DSB [Golgi]

5123. PAS chr1-1 0011 DSB mature GLER COPI formation Arf1p Gea2p Rer1p Erd2p Cop1p Sec26p Sec27p Sec21p Ret2p Sec28p Ret3p (PAS_chr1-1_0011_GLER_COPI_formation_sec_Arf1p_Gea2p_Rer1p_Erd2p_Cop1p_Sec26p_Sec27p_Sec21p_Ret2p_Sec28p_Ret3p_complex)
   2 H2O [cytoplasm] + 2 GTP [cytoplasm] + PAS_chr1-1_0011_DSB_mature [Golgi] → 2 H+ [cytoplasm] + 2 Phosphate [cytoplasm] + 2 GDP [cytoplasm] + PAS_chr1-1_0011_DSB_mature_COPI_G1 [cytoplasm]

5124. PAS chr1-1 0011 DSB mature GLER COPI uncoating and fission Rer1p Ret2p Cop1p Sec27p Sec21p Bet1p (PAS_chr1-1_0011_GLER_COPI_uncoating_and_fission_sec_Rer1p_Ret2p_Cop1p_Sec27p_Sec21p_Bet1p_complex)
   PAS_chr1-1_0011_DSB_mature_COPI_G1 [cytoplasm] → PAS_chr1-1_0011_mature [endoplasmic reticulum]

5125. PAS_chr1-1_0011_DSB_mature_GLER3_final demand (PAS_chr1-1_0011_GLER3_Final_demand)
   PAS_chr1-1_0011_mature [endoplasmic reticulum] → PAS_chr1-1_0011_folding [endoplasmic reticulum membrane]

5126. sec_PDI1_ERV2_Ero1p_complex_formation
   PAS_chr4_0844_folding [endoplasmic reticulum] + PAS_chr3_0338_folding [endoplasmic reticulum membrane] + PAS_chr1-1_0011_folding [endoplasmic reticulum membrane] → sec_PDI1_ERV2_Ero1p_complex [endoplasmic reticulum]

5127. sec_pdi1p_ero1p_complex_formation
   PAS_chr4_0844_folding [endoplasmic reticulum] + PAS_chr1-1_0011_folding [endoplasmic reticulum membrane] → sec_pdi1p_ero1p_complex [endoplasmic reticulum]

5128. PAS_chr1-1_0023_Post_translation_PSTA_sec_BIP_NEFS_complex
   2 H2O [cytoplasm] + 2 ATP [cytoplasm] + PAS_chr1-1_0023_translocate_3 [cytoplasm] → 2 H+ [cytoplasm] + 2 Phosphate [cytoplasm] + 2 ADP [cytoplasm] + PAS_chr1-1_0023 [endoplasmic reticulum]

5129. PAS_chr1-1_0023_Signal peptidase (PAS_chr1-1_0023_Post_translation_TC_sec_SPC_complex)
   H2O [cytoplasm] + PAS_chr1-1_0023_translocate_3 [cytoplasm] → PAS_chr1-1_0023 [endoplasmic reticulum] + PAS_chr1-1_0023_sp [endoplasmic reticulum]

5130. PAS_chr1-1_0023_export sp to cytosol (PAS_chr1-1_0023_export_sp_to_c)
   PAS_chr1-1_0023_sp [endoplasmic reticulum] → PAS_chr1-1_0023_sp [cytoplasm]

5131. PAS_chr1-1_0023_ERADM_sec_Sbh1p_Sss1p_Ssh1p_Cdc48p_Ubx2p_Ufd1p_Npl4p_complex
   8 Ubiquitin_for_Transfer [cytoplasm] + PAS_chr1-1_0023_misf_G5 [endoplasmic reticulum] → 8 Ubiquitin [cytoplasm] + PAS_chr1-1_0023_misf_G6 [cytoplasm]

5132. PAS_chr1-1_0023_COPII_common_ERGLA_Sec12p_Sar1p_Sec23p_Sec24p_Erv29p COPII formation (PAS_chr1-1_0023_COPII_ERGL_sec_Sec13p_Sec31p_Sec16p_Sed4p_Sec5p_Sec17p_complex)
   PAS_chr1-1_0023_COP_coated [endoplasmic reticulum] → PAS_chr1-1_0023_COP_coated [cytoplasm]

5133. PAS_chr1-1_0023_COPII_common_ERGLA_Ypt1p_Uso1p_bug1p_Bet3p_Bet5p_Trs20p_Trs23p_Trs31p_Trs33p COPII fusion (PAS_chr1-1_0023_COPII_ERGL_sec_Ypt1p_Uso1p_bug1p_Bet3p_Bet5p_Trs20p_Trs23p_Trs31p_Trs33p_complex)
   H2O [cytoplasm] + GTP [cytoplasm] + PAS_chr1-1_0023_COP_coated [cytoplasm] → H+ [cytoplasm] + Phosphate [cytoplasm] + GDP [cytoplasm] + PAS_chr1-1_0023 [Golgi]

5134. PAS chr1-1 0023 mature GLER COPI formation Arf1p Gea2p Rer1p Erd2p Cop1p Sec26p Sec27p Sec21p Ret2p Sec28p Ret3p (PAS_chr1-1_0023_GLER_COPI_formation_sec_Arf1p_Gea2p_Rer1p_Erd2p_Cop1p_Sec26p_Sec27p_Sec21p_Ret2p_Sec28p_Ret3p_complex)
   2 H2O [cytoplasm] + 2 GTP [cytoplasm] + PAS_chr1-1_0023_mature [Golgi] → 2 H+ [cytoplasm] + 2 Phosphate [cytoplasm] + 2 GDP [cytoplasm] + PAS_chr1-1_0023_mature_COPI_G1 [cytoplasm]

5135. PAS chr1-1 0023 mature GLER COPI uncoating and fission Rer1p Ret2p Cop1p Sec27p Sec21p Bet1p (PAS_chr1-1_0023_GLER_COPI_uncoating_and_fission_sec_Rer1p_Ret2p_Cop1p_Sec27p_Sec21p_Bet1p_complex)
   PAS_chr1-1_0023_mature_COPI_G1 [cytoplasm] → PAS_chr1-1_0023_mature [endoplasmic reticulum]

5136. PAS_chr1-1_0023_mature_GLER3_final demand (PAS_chr1-1_0023_GLER3_Final_demand)
   PAS_chr1-1_0023_mature [endoplasmic reticulum] → PAS_chr1-1_0023_folding [endoplasmic reticulum membrane]

5137. sec_SEC61SEC63C_complex_formation
   PAS_chr2-2_0210_folding [endoplasmic reticulum membrane] + PAS_chr1-3_0202_folding [endoplasmic reticulum membrane] + PAS_chr1-1_0023_folding [endoplasmic reticulum membrane] + PAS_chr2-1_0433_folding [endoplasmic reticulum membrane] + PAS_chr3_1014_folding [endoplasmic reticulum membrane] + PAS_chr4_0395_folding [endoplasmic reticulum membrane] + PAS_chr2-1_0448_folding [cytoplasm] → sec_SEC61SEC63C_complex [endoplasmic reticulum membrane]

5138. sec_Sbh1p_Sss1p_Ssh1p_Cdc48p_Ubx2p_Ufd1p_Npl4p_complex_formation
   PAS_FragD_0026_folding [cytoplasm] + PAS_chr2-2_0210_folding [endoplasmic reticulum membrane] + PAS_chr1-1_0023_folding [endoplasmic reticulum membrane] + PAS_chr1-4_0629_folding [endoplasmic reticulum membrane] + PAS_chr1-1_0084_folding [endoplasmic reticulum membrane] + PAS_chr1-1_0367_folding [cytoplasm] + AT250_GQ_6801396_folding [nucleus] → sec_Sbh1p_Sss1p_Ssh1p_Cdc48p_Ubx2p_Ufd1p_Npl4p_complex [endoplasmic reticulum membrane]

5139. PAS_chr1-1_0035_Post_translation_PSTA_sec_BIP_NEFS_complex
   18 H2O [cytoplasm] + 18 ATP [cytoplasm] + PAS_chr1-1_0035_translocate_3 [cytoplasm] → 18 H+ [cytoplasm] + 18 Phosphate [cytoplasm] + 18 ADP [cytoplasm] + PAS_chr1-1_0035 [endoplasmic reticulum]

5140. PAS_chr1-1_0035_Signal peptidase (PAS_chr1-1_0035_Post_translation_TC_sec_SPC_complex)
   H2O [cytoplasm] + PAS_chr1-1_0035_translocate_3 [cytoplasm] → PAS_chr1-1_0035 [endoplasmic reticulum] + PAS_chr1-1_0035_sp [endoplasmic reticulum]

5141. PAS_chr1-1_0035_export sp to cytosol (PAS_chr1-1_0035_export_sp_to_c)
   PAS_chr1-1_0035_sp [endoplasmic reticulum] → PAS_chr1-1_0035_sp [cytoplasm]

5142. PAS_chr1-1_0035_Survaliancecplx formation of misfoled protein_Yos9p_Hrd1p_Hrd3p (PAS_chr1-1_0035_ERADL_sec_Sbh1p_Sss1p_Ssh1p_Cdc48p_Ubx2p_Ufd1p_Npl4p_complex)
   8 Ubiquitin_for_Transfer [cytoplasm] + PAS_chr1-1_0035_misf_G5 [endoplasmic reticulum] → 8 Ubiquitin [cytoplasm] + PAS_chr1-1_0035_misf_G6 [cytoplasm]

5143. PAS_chr1-1_0035_COPII_common_ERGLA_Sec12p_Sar1p_Sec23p_Sec24p_Erv29p COPII formation (PAS_chr1-1_0035_COPII_ERGL_sec_Sec13p_Sec31p_Sec16p_Sed4p_Sec5p_Sec17p_complex)
   PAS_chr1-1_0035_COP_coated [endoplasmic reticulum] → PAS_chr1-1_0035_COP_coated [cytoplasm]

5144. PAS_chr1-1_0035_COPII_common_ERGLA_Ypt1p_Uso1p_Bet3p_Bet5p_Trs20p_Trs23p_Trs31p_Trs33p COPII fusion (PAS_chr1-1_0035_COPII_ERGL_sec_Ypt1p_Uso1p_Bet3p_Bet5p_Trs20p_Trs23p_Trs31p_Trs33p_complex)
   H2O [cytoplasm] + GTP [cytoplasm] + PAS_chr1-1_0035_COP_coated [cytoplasm] → H+ [cytoplasm] + Phosphate [cytoplasm] + GDP [cytoplasm] + PAS_chr1-1_0035 [Golgi]

5145. PAS chr1-1 0035 mature transportFromGolgiToOthercompartment (PAS_chr1-1_0035_transportFromGolgiToOthercompartment)
   PAS_chr1-1_0035_mature [Golgi] → PAS_chr1-1_0035_folding [cytoplasm]

5146. sec_Rer1p_Ret2p_Cop1p_Sec27p_Sec21p_Bet1p_complex_formation
   PAS_chr1-3_0161_folding [endoplasmic reticulum membrane] + PAS_chr1-3_0236_folding [endoplasmic reticulum membrane] + PAS_chr1-1_0294_folding [cytoplasm] + PAS_chr1-1_0181_folding [cytoplasm] + PAS_chr4_0225_folding [cytoplasm] + PAS_chr1-1_0035_folding [cytoplasm] → sec_Rer1p_Ret2p_Cop1p_Sec27p_Sec21p_Bet1p_complex [Golgi membrane]

5147. PAS_chr1-1_0084_Post_translation_PSTA_sec_BIP_NEFS_complex
   13 H2O [cytoplasm] + 13 ATP [cytoplasm] + PAS_chr1-1_0084_translocate_3 [cytoplasm] → 13 H+ [cytoplasm] + 13 Phosphate [cytoplasm] + 13 ADP [cytoplasm] + PAS_chr1-1_0084 [endoplasmic reticulum]

5148. PAS_chr1-1_0084_Signal peptidase (PAS_chr1-1_0084_Post_translation_TC_sec_SPC_complex)
   H2O [cytoplasm] + PAS_chr1-1_0084_translocate_3 [cytoplasm] → PAS_chr1-1_0084 [endoplasmic reticulum] + PAS_chr1-1_0084_sp [endoplasmic reticulum]

5149. PAS_chr1-1_0084_export sp to cytosol (PAS_chr1-1_0084_export_sp_to_c)
   PAS_chr1-1_0084_sp [endoplasmic reticulum] → PAS_chr1-1_0084_sp [cytoplasm]

5150. PAS chr1-1 0084 OG M1 ERADM sec Sbh1p Sss1p Ssh1p Cdc48p Ubx2p Ufd1p Npl4p complex (PAS_chr1-1_0084_ERADM_sec_Sbh1p_Sss1p_Ssh1p_Cdc48p_Ubx2p_Ufd1p_Npl4p_complex)
   8 Ubiquitin_for_Transfer [cytoplasm] + PAS_chr1-1_0084_OG_M1_misf_G5 [endoplasmic reticulum] → 8 Ubiquitin [cytoplasm] + PAS_chr1-1_0084_OG_M1_misf_G6 [cytoplasm]

5151. PAS chr1-1 0084 OG M1 ERAD sec Dsk2p Rad23p Png1p Uba1p complex (PAS_chr1-1_0084_ERAD7B_sec_Dsk2p_Rad23p_Png1p_Uba1p_complex)
   PAS_chr1-1_0084_OG_M1_misf_G6 [cytoplasm] → 2 D-Mannose [endoplasmic reticulum] + PAS_chr1-1_0084_misfolding [cytoplasm]

5152. PAS_chr1-1_0084_OG_M1_COPII_common_ERGLA_Sec12p_Sar1p_Sec23p_Sec24p_Erv29p COPII formation (PAS_chr1-1_0084_COPII_ERGL_sec_Sec13p_Sec31p_Sec16p_Sed4p_Sec5p_Sec17p_complex)
   PAS_chr1-1_0084_OG_M1_COP_coated [endoplasmic reticulum] → PAS_chr1-1_0084_OG_M1_COP_coated [cytoplasm]

5153. PAS_chr1-1_0084_OG_M1_COPII_common_ERGLA_Ypt1p_Uso1p_bug1p_Bet3p_Bet5p_Trs20p_Trs23p_Trs31p_Trs33p COPII fusion (PAS_chr1-1_0084_COPII_ERGL_sec_Ypt1p_Uso1p_bug1p_Bet3p_Bet5p_Trs20p_Trs23p_Trs31p_Trs33p_complex)
   H2O [cytoplasm] + GTP [cytoplasm] + PAS_chr1-1_0084_OG_M1_COP_coated [cytoplasm] → H+ [cytoplasm] + Phosphate [cytoplasm] + GDP [cytoplasm] + PAS_chr1-1_0084_OG_M1 [Golgi]

5154. PAS chr1-1 0084 OG M1 GOG G1 mature GLER COPI formation Arf1p Gea2p Rer1p Erd2p Cop1p Sec26p Sec27p Sec21p Ret2p Sec28p Ret3p (PAS_chr1-1_0084_GLER_COPI_formation_sec_Arf1p_Gea2p_Rer1p_Erd2p_Cop1p_Sec26p_Sec27p_Sec21p_Ret2p_Sec28p_Ret3p_complex)
   2 H2O [cytoplasm] + 2 GTP [cytoplasm] + PAS_chr1-1_0084_OG_M1_GOG_G1_mature [Golgi] → 2 H+ [cytoplasm] + 2 Phosphate [cytoplasm] + 2 GDP [cytoplasm] + PAS_chr1-1_0084_OG_M1_GOG_G1_mature_COPI_G1 [cytoplasm]

5155. PAS chr1-1 0084 OG M1 GOG G1 mature GLER COPI uncoating and fission Rer1p Ret2p Cop1p Sec27p Sec21p Bet1p (PAS_chr1-1_0084_GLER_COPI_uncoating_and_fission_sec_Rer1p_Ret2p_Cop1p_Sec27p_Sec21p_Bet1p_complex)
   PAS_chr1-1_0084_OG_M1_GOG_G1_mature_COPI_G1 [cytoplasm] → PAS_chr1-1_0084_mature [endoplasmic reticulum]

5156. PAS_chr1-1_0084_OG_M1_GOG_G1_mature_GLER3_final demand (PAS_chr1-1_0084_GLER3_Final_demand)
   PAS_chr1-1_0084_mature [endoplasmic reticulum] → PAS_chr1-1_0084_folding [endoplasmic reticulum membrane]

5157. PAS_chr1-1_0123_Post_translation_PSTA_sec_BIP_NEFS_complex
   24 H2O [cytoplasm] + 24 ATP [cytoplasm] + PAS_chr1-1_0123_translocate_3 [cytoplasm] → 24 H+ [cytoplasm] + 24 Phosphate [cytoplasm] + 24 ADP [cytoplasm] + PAS_chr1-1_0123 [endoplasmic reticulum]

5158. PAS_chr1-1_0123_Signal peptidase (PAS_chr1-1_0123_Post_translation_TC_sec_SPC_complex)
   H2O [cytoplasm] + PAS_chr1-1_0123_translocate_3 [cytoplasm] → PAS_chr1-1_0123 [endoplasmic reticulum] + PAS_chr1-1_0123_sp [endoplasmic reticulum]

5159. PAS_chr1-1_0123_export sp to cytosol (PAS_chr1-1_0123_export_sp_to_c)
   PAS_chr1-1_0123_sp [endoplasmic reticulum] → PAS_chr1-1_0123_sp [cytoplasm]

5160. PAS chr1-1 0123 OG M1 M9 ERADM sec Sbh1p Sss1p Ssh1p Cdc48p Ubx2p Ufd1p Npl4p complex (PAS_chr1-1_0123_ERADM_sec_Sbh1p_Sss1p_Ssh1p_Cdc48p_Ubx2p_Ufd1p_Npl4p_complex)
   8 Ubiquitin_for_Transfer [cytoplasm] + PAS_chr1-1_0123_OG_M1_M9_misf_G5 [endoplasmic reticulum] → 8 Ubiquitin [cytoplasm] + PAS_chr1-1_0123_OG_M1_M9_misf_G6 [cytoplasm]

5161. PAS chr1-1 0123 OG M1 M9 ERAD sec Dsk2p Rad23p Png1p Uba1p complex (PAS_chr1-1_0123_ERAD7A_sec_Dsk2p_Rad23p_Png1p_Uba1p_complex)
   PAS_chr1-1_0123_OG_M1_M9_misf_G6 [cytoplasm] → 4 N-Acetyl-D-glucosamine 1-phosphate [cytoplasm] + 15 D-Mannose [endoplasmic reticulum] + PAS_chr1-1_0123_misfolding [cytoplasm]

5162. PAS_chr1-1_0123_OG_M1_M8_COPII_common_ERGLA_Sec12p_Sar1p_Sec23p_Sec24p_Erv29p COPII formation (PAS_chr1-1_0123_COPII_ERGL_sec_Sec13p_Sec31p_Sec16p_Sed4p_Sec5p_Sec17p_complex)
   PAS_chr1-1_0123_OG_M1_M8_COP_coated [endoplasmic reticulum] → PAS_chr1-1_0123_OG_M1_M8_COP_coated [cytoplasm]

5163. PAS_chr1-1_0123_OG_M1_M8_COPII_common_ERGLA_Ypt1p_Uso1p_bug1p_Bet3p_Bet5p_Trs20p_Trs23p_Trs31p_Trs33p COPII fusion (PAS_chr1-1_0123_COPII_ERGL_sec_Ypt1p_Uso1p_bug1p_Bet3p_Bet5p_Trs20p_Trs23p_Trs31p_Trs33p_complex)
   H2O [cytoplasm] + GTP [cytoplasm] + PAS_chr1-1_0123_OG_M1_M8_COP_coated [cytoplasm] → H+ [cytoplasm] + Phosphate [cytoplasm] + GDP [cytoplasm] + PAS_chr1-1_0123_OG_M1_M8 [Golgi]

5164. PAS chr1-1 0123 OG M1 M8 GNG G4 GOG G1 mature GLER COPI formation Arf1p Gea2p Rer1p Erd2p Cop1p Sec26p Sec27p Sec21p Ret2p Sec28p Ret3p (PAS_chr1-1_0123_GLER_COPI_formation_sec_Arf1p_Gea2p_Rer1p_Erd2p_Cop1p_Sec26p_Sec27p_Sec21p_Ret2p_Sec28p_Ret3p_complex)
   2 H2O [cytoplasm] + 2 GTP [cytoplasm] + PAS_chr1-1_0123_OG_M1_M8_GNG_G4_GOG_G1_mature [Golgi] → 2 H+ [cytoplasm] + 2 Phosphate [cytoplasm] + 2 GDP [cytoplasm] + PAS_chr1-1_0123_OG_M1_M8_GNG_G4_GOG_G1_mature_COPI_G1 [cytoplasm]

5165. PAS chr1-1 0123 OG M1 M8 GNG G4 GOG G1 mature GLER COPI uncoating and fission Rer1p Ret2p Cop1p Sec27p Sec21p Bet1p (PAS_chr1-1_0123_GLER_COPI_uncoating_and_fission_sec_Rer1p_Ret2p_Cop1p_Sec27p_Sec21p_Bet1p_complex)
   PAS_chr1-1_0123_OG_M1_M8_GNG_G4_GOG_G1_mature_COPI_G1 [cytoplasm] → PAS_chr1-1_0123_mature [endoplasmic reticulum]

5166. PAS_chr1-1_0123_OG_M1_M8_GNG_G4_GOG_G1_mature_GLER3_final demand (PAS_chr1-1_0123_GLER3_Final_demand)
   PAS_chr1-1_0123_mature [endoplasmic reticulum] → PAS_chr1-1_0123_folding [endoplasmic reticulum membrane]

5167. PAS_chr1-1_0237 Signal peptidase (PAS_chr1-1_0237_co_translation_TC_sec_SPC_complex)
   H2O [cytoplasm] + PAS_chr1-1_0237_translocate_3 [cytoplasm] → PAS_chr1-1_0237 [endoplasmic reticulum] + PAS_chr1-1_0237_sp [endoplasmic reticulum]

5168. PAS_chr1-1_0237_export sp to cytosol (PAS_chr1-1_0237_export_sp_to_c)
   PAS_chr1-1_0237_sp [endoplasmic reticulum] → PAS_chr1-1_0237_sp [cytoplasm]

5169. PAS_chr1-1_0237_Survaliancecplx formation of misfoled protein_Yos9p_Hrd1p_Hrd3p (PAS_chr1-1_0237_ERADL_sec_Sbh1p_Sss1p_Ssh1p_Cdc48p_Ubx2p_Ufd1p_Npl4p_complex)
   8 Ubiquitin_for_Transfer [cytoplasm] + PAS_chr1-1_0237_misf_G5 [endoplasmic reticulum] → 8 Ubiquitin [cytoplasm] + PAS_chr1-1_0237_misf_G6 [cytoplasm]

5170. PAS_chr1-1_0237_COPII_common_ERGLA_Sec12p_Sar1p_Sec23p_Sec24p_Erv29p COPII formation (PAS_chr1-1_0237_COPII_ERGL_sec_Sec13p_Sec31p_Sec16p_Sed4p_Sec5p_Sec17p_complex)
   PAS_chr1-1_0237_COP_coated [endoplasmic reticulum] → PAS_chr1-1_0237_COP_coated [cytoplasm]

5171. PAS_chr1-1_0237_COPII_common_ERGLA_Ypt1p_Uso1p_Bet3p_Bet5p_Trs20p_Trs23p_Trs31p_Trs33p COPII fusion (PAS_chr1-1_0237_COPII_ERGL_sec_Ypt1p_Uso1p_Bet3p_Bet5p_Trs20p_Trs23p_Trs31p_Trs33p_complex)
   H2O [cytoplasm] + GTP [cytoplasm] + PAS_chr1-1_0237_COP_coated [cytoplasm] → H+ [cytoplasm] + Phosphate [cytoplasm] + GDP [cytoplasm] + PAS_chr1-1_0237 [Golgi]

5172. PAS chr1-1 0237 mature GLER COPI formation Arf1p Gea2p Rer1p Erd2p Cop1p Sec26p Sec27p Sec21p Ret2p Sec28p Ret3p (PAS_chr1-1_0237_GLER_COPI_formation_sec_Arf1p_Gea2p_Rer1p_Erd2p_Cop1p_Sec26p_Sec27p_Sec21p_Ret2p_Sec28p_Ret3p_complex)
   2 H2O [cytoplasm] + 2 GTP [cytoplasm] + PAS_chr1-1_0237_mature [Golgi] → 2 H+ [cytoplasm] + 2 Phosphate [cytoplasm] + 2 GDP [cytoplasm] + PAS_chr1-1_0237_mature_COPI_G1 [cytoplasm]

5173. PAS chr1-1 0237 mature GLER COPI uncoating and fission Rer1p Ret2p Cop1p Sec27p Sec21p Bet1p (PAS_chr1-1_0237_GLER_COPI_uncoating_and_fission_sec_Rer1p_Ret2p_Cop1p_Sec27p_Sec21p_Bet1p_complex)
   PAS_chr1-1_0237_mature_COPI_G1 [cytoplasm] → PAS_chr1-1_0237_mature [endoplasmic reticulum]

5174. PAS_chr1-1_0437_Post_translation_PSTA_sec_BIP_NEFS_complex
   6 H2O [cytoplasm] + 6 ATP [cytoplasm] + PAS_chr1-1_0437_translocate_3 [cytoplasm] → 6 H+ [cytoplasm] + 6 Phosphate [cytoplasm] + 6 ADP [cytoplasm] + PAS_chr1-1_0437 [endoplasmic reticulum]

5175. PAS_chr1-1_0437_Signal peptidase (PAS_chr1-1_0437_Post_translation_TC_sec_SPC_complex)
   H2O [cytoplasm] + PAS_chr1-1_0437_translocate_3 [cytoplasm] → PAS_chr1-1_0437 [endoplasmic reticulum] + PAS_chr1-1_0437_sp [endoplasmic reticulum]

5176. PAS_chr1-1_0437_export sp to cytosol (PAS_chr1-1_0437_export_sp_to_c)
   PAS_chr1-1_0437_sp [endoplasmic reticulum] → PAS_chr1-1_0437_sp [cytoplasm]

5177. PAS chr1-1 0437 GPI G6 ERADM sec Sbh1p Sss1p Ssh1p Cdc48p Ubx2p Ufd1p Npl4p complex (PAS_chr1-1_0437_ERADM_sec_Sbh1p_Sss1p_Ssh1p_Cdc48p_Ubx2p_Ufd1p_Npl4p_complex)
   8 Ubiquitin_for_Transfer [cytoplasm] + PAS_chr1-1_0437_GPI_G6_misf_G5 [endoplasmic reticulum] → 8 Ubiquitin [cytoplasm] + PAS_chr1-1_0437_GPI_G6_misf_G6 [cytoplasm]

5178. PAS_chr1-1_0437_GPI_G6_COPII_GPI_ERGLB_Sec13p_Sec31p_Sec16p_Sed4p_Sec5p_Sec17p COPII formation (PAS_chr1-1_0437_COPII_ERGL_sec_Sec13p_Sec31p_Sec16p_Sed4p_Sec5p_Sec17p_complex)
   PAS_chr1-1_0437_GPI_G6_GPI_G1_COP [endoplasmic reticulum] → PAS_chr1-1_0437_GPI_G6_GPI_G2_COP [cytoplasm]

5179. PAS_chr1-1_0437_GPI_G6_COPII_GPI_ERGLB_Ypt1p_Uso1p_Bet3p_Bet5p_Trs20p_Trs23p_Trs31p_Trs33p_complex COPII fusion (PAS_chr1-1_0437_COPII_ERGL_sec_Ypt1p_Uso1p_Bet3p_Bet5p_Trs20p_Trs23p_Trs31p_Trs33p_complex)
   H2O [cytoplasm] + GTP [cytoplasm] + PAS_chr1-1_0437_GPI_G6_GPI_G2_COP [cytoplasm] → H+ [cytoplasm] + Phosphate [cytoplasm] + GDP [cytoplasm] + PAS_chr1-1_0437_GPI_G6 [Golgi]

5180. PAS chr1-1 0437 GPI G6 mature GLER COPI formation Arf1p Gea2p Rer1p Erd2p Cop1p Sec26p Sec27p Sec21p Ret2p Sec28p Ret3p (PAS_chr1-1_0437_GLER_COPI_formation_sec_Arf1p_Gea2p_Rer1p_Erd2p_Cop1p_Sec26p_Sec27p_Sec21p_Ret2p_Sec28p_Ret3p_complex)
   2 H2O [cytoplasm] + 2 GTP [cytoplasm] + PAS_chr1-1_0437_GPI_G6_mature [Golgi] → 2 H+ [cytoplasm] + 2 Phosphate [cytoplasm] + 2 GDP [cytoplasm] + PAS_chr1-1_0437_GPI_G6_mature_COPI_G1 [cytoplasm]

5181. PAS chr1-1 0437 GPI G6 mature GLER COPI uncoating and fission Rer1p Ret2p Cop1p Sec27p Sec21p Bet1p (PAS_chr1-1_0437_GLER_COPI_uncoating_and_fission_sec_Rer1p_Ret2p_Cop1p_Sec27p_Sec21p_Bet1p_complex)
   PAS_chr1-1_0437_GPI_G6_mature_COPI_G1 [cytoplasm] → PAS_chr1-1_0437_mature [endoplasmic reticulum]

5182. PAS_chr1-1_0437_GPI_G6_mature_GLER3_final demand (PAS_chr1-1_0437_GLER3_Final_demand)
   PAS_chr1-1_0437_mature [endoplasmic reticulum] → PAS_chr1-1_0437_folding [endoplasmic reticulum membrane]

5183. sec_Ubc6p_Ubc7p_Yos9p_Hrd1p_Hrd3p_Der1p_Usa1p_complex_formation
   PAS_chr1-1_0437_folding [endoplasmic reticulum membrane] + PAS_chr3_0924_folding [cytoplasm] + PAS_chr3_0343_folding [endoplasmic reticulum membrane] + PAS_chr3_1018_folding [endoplasmic reticulum membrane] + PAS_chr4_0156_folding [endoplasmic reticulum membrane] + PAS_chr2-1_0546_folding [endoplasmic reticulum membrane] + PAS_chr2-2_0475_folding [endoplasmic reticulum] → sec_Ubc6p_Ubc7p_Yos9p_Hrd1p_Hrd3p_Der1p_Usa1p_complex [endoplasmic reticulum membrane]

5184. sec_Ubc6p_Ubc7p_Doa10p_complex_formation
   PAS_chr1-1_0437_folding [endoplasmic reticulum membrane] + PAS_chr3_0924_folding [cytoplasm] + PAS_chr3_0538_folding [nucleus] → sec_Ubc6p_Ubc7p_Doa10p_complex [endoplasmic reticulum membrane]

5185. sec_Ubc6p_Ubc7p_Hrd1p_Hrd3p_Der1p_complex_formation
   PAS_chr1-1_0437_folding [endoplasmic reticulum membrane] + PAS_chr3_0924_folding [cytoplasm] + PAS_chr3_1018_folding [endoplasmic reticulum membrane] + PAS_chr4_0156_folding [endoplasmic reticulum membrane] + PAS_chr2-1_0546_folding [endoplasmic reticulum membrane] → sec_Ubc6p_Ubc7p_Hrd1p_Hrd3p_Der1p_complex [endoplasmic reticulum membrane]

5186. PAS_chr1-1_0491_Post_translation_PSTA_sec_BIP_NEFS_complex
   3 H2O [cytoplasm] + 3 ATP [cytoplasm] + PAS_chr1-1_0491_translocate_3 [cytoplasm] → 3 H+ [cytoplasm] + 3 Phosphate [cytoplasm] + 3 ADP [cytoplasm] + PAS_chr1-1_0491 [endoplasmic reticulum]

5187. PAS_chr1-1_0491_Signal peptidase (PAS_chr1-1_0491_Post_translation_TC_sec_SPC_complex)
   H2O [cytoplasm] + PAS_chr1-1_0491_translocate_3 [cytoplasm] → PAS_chr1-1_0491 [endoplasmic reticulum] + PAS_chr1-1_0491_sp [endoplasmic reticulum]

5188. PAS_chr1-1_0491_export sp to cytosol (PAS_chr1-1_0491_export_sp_to_c)
   PAS_chr1-1_0491_sp [endoplasmic reticulum] → PAS_chr1-1_0491_sp [cytoplasm]

5189. PAS chr1-1 0491 OG M1 ERADM sec Sbh1p Sss1p Ssh1p Cdc48p Ubx2p Ufd1p Npl4p complex (PAS_chr1-1_0491_ERADM_sec_Sbh1p_Sss1p_Ssh1p_Cdc48p_Ubx2p_Ufd1p_Npl4p_complex)
   8 Ubiquitin_for_Transfer [cytoplasm] + PAS_chr1-1_0491_OG_M1_misf_G5 [endoplasmic reticulum] → 8 Ubiquitin [cytoplasm] + PAS_chr1-1_0491_OG_M1_misf_G6 [cytoplasm]

5190. PAS chr1-1 0491 OG M1 ERAD sec Dsk2p Rad23p Png1p Uba1p complex (PAS_chr1-1_0491_ERAD7B_sec_Dsk2p_Rad23p_Png1p_Uba1p_complex)
   PAS_chr1-1_0491_OG_M1_misf_G6 [cytoplasm] → D-Mannose [endoplasmic reticulum] + PAS_chr1-1_0491_misfolding [cytoplasm]

5191. PAS_chr1-1_0491_OG_M1_COPII_common_ERGLA_Sec12p_Sar1p_Sec23p_Sec24p_Erv29p COPII formation (PAS_chr1-1_0491_COPII_ERGL_sec_Sec13p_Sec31p_Sec16p_Sed4p_Sec5p_Sec17p_complex)
   PAS_chr1-1_0491_OG_M1_COP_coated [endoplasmic reticulum] → PAS_chr1-1_0491_OG_M1_COP_coated [cytoplasm]

5192. PAS_chr1-1_0491_OG_M1_COPII_common_ERGLA_Ypt1p_Uso1p_bug1p_Bet3p_Bet5p_Trs20p_Trs23p_Trs31p_Trs33p COPII fusion (PAS_chr1-1_0491_COPII_ERGL_sec_Ypt1p_Uso1p_bug1p_Bet3p_Bet5p_Trs20p_Trs23p_Trs31p_Trs33p_complex)
   H2O [cytoplasm] + GTP [cytoplasm] + PAS_chr1-1_0491_OG_M1_COP_coated [cytoplasm] → H+ [cytoplasm] + Phosphate [cytoplasm] + GDP [cytoplasm] + PAS_chr1-1_0491_OG_M1 [Golgi]

5193. PAS chr1-1 0491 OG M1 GOG G1 mature GLER COPI formation Arf1p Gea2p Rer1p Erd2p Cop1p Sec26p Sec27p Sec21p Ret2p Sec28p Ret3p (PAS_chr1-1_0491_GLER_COPI_formation_sec_Arf1p_Gea2p_Rer1p_Erd2p_Cop1p_Sec26p_Sec27p_Sec21p_Ret2p_Sec28p_Ret3p_complex)
   2 H2O [cytoplasm] + 2 GTP [cytoplasm] + PAS_chr1-1_0491_OG_M1_GOG_G1_mature [Golgi] → 2 H+ [cytoplasm] + 2 Phosphate [cytoplasm] + 2 GDP [cytoplasm] + PAS_chr1-1_0491_OG_M1_GOG_G1_mature_COPI_G1 [cytoplasm]

5194. PAS chr1-1 0491 OG M1 GOG G1 mature GLER COPI uncoating and fission Rer1p Ret2p Cop1p Sec27p Sec21p Bet1p (PAS_chr1-1_0491_GLER_COPI_uncoating_and_fission_sec_Rer1p_Ret2p_Cop1p_Sec27p_Sec21p_Bet1p_complex)
   PAS_chr1-1_0491_OG_M1_GOG_G1_mature_COPI_G1 [cytoplasm] → PAS_chr1-1_0491_mature [endoplasmic reticulum]

5195. PAS_chr1-1_0491_OG_M1_GOG_G1_mature_GLER3_final demand (PAS_chr1-1_0491_GLER3_Final_demand)
   PAS_chr1-1_0491_mature [endoplasmic reticulum] → PAS_chr1-1_0491_folding [endoplasmic reticulum membrane]

5196. PAS_chr1-3_0080_Post_translation_PSTA_sec_BIP_NEFS_complex
   5 H2O [cytoplasm] + 5 ATP [cytoplasm] + PAS_chr1-3_0080_translocate_3 [cytoplasm] → 5 H+ [cytoplasm] + 5 Phosphate [cytoplasm] + 5 ADP [cytoplasm] + PAS_chr1-3_0080 [endoplasmic reticulum]

5197. PAS_chr1-3_0080_Signal peptidase (PAS_chr1-3_0080_Post_translation_TC_sec_SPC_complex)
   H2O [cytoplasm] + PAS_chr1-3_0080_translocate_3 [cytoplasm] → PAS_chr1-3_0080 [endoplasmic reticulum] + PAS_chr1-3_0080_sp [endoplasmic reticulum]

5198. PAS_chr1-3_0080_export sp to cytosol (PAS_chr1-3_0080_export_sp_to_c)
   PAS_chr1-3_0080_sp [endoplasmic reticulum] → PAS_chr1-3_0080_sp [cytoplasm]

5199. PAS_chr1-3_0080_Survaliancecplx formation of misfoled protein_Yos9p_Hrd1p_Hrd3p (PAS_chr1-3_0080_ERADL_sec_Sbh1p_Sss1p_Ssh1p_Cdc48p_Ubx2p_Ufd1p_Npl4p_complex)
   8 Ubiquitin_for_Transfer [cytoplasm] + PAS_chr1-3_0080_misf_G5 [endoplasmic reticulum] → 8 Ubiquitin [cytoplasm] + PAS_chr1-3_0080_misf_G6 [cytoplasm]